Phenylalanine metabolism in Lactobacillus buchneri ATCC 11577
Subsystem of AGORA2 Lactobacillus buchneri ATCC 11577, a genome-scale metabolic model of Lactobacillus buchneri ATCC 11577, version 2.01. It holds 11 reactions and 19 genes.
Reactions are grouped by the subsystem they have in other AGORA2 strains.

- D-Erythrose 4-phosphate + H2O + Phosphoenolpyruvate -> 2-Dehydro-3-deoxy-D-arabino-heptonate 7-phosphate + phosphate in the cytoplasm. 3-deoxy-D-arabino-heptulosonate 7-phosphate synthetase (EC 4.1.2.15), encoded by 525318.3.peg.884.
- 2-Dehydro-3-deoxy-D-arabino-heptonate 7-phosphate -> 3-Dehydroquinate + phosphate in the cytoplasm. 3-dehydroquinate synthase (EC 4.2.3.4), encoded by 525318.3.peg.883.
- 3-Dehydroquinate -> 3-Dehydroshikimate + H2O in the cytoplasm. 3-dehydroquinate dehydratase, irreversible (EC 4.2.1.10), encoded by 525318.3.peg.1058 or 525318.3.peg.425.
- 3-Dehydroshikimate + H+ + NADPH <-> NADP+ + Shikimate in the cytoplasm. shikimate dehydrogenase (EC 1.1.1.25), encoded by 525318.3.peg.1067 or 525318.3.peg.430.
- ATP + Shikimate -> ADP + H+ + Shikimate 5-phosphate in the cytoplasm. shikimate kinase (EC 2.7.1.71), encoded by 525318.3.1066_1.peg.
- Phosphoenolpyruvate + Shikimate 5-phosphate <-> 5-O-(1-Carboxyvinyl)-3-phosphoshikimate + phosphate in the cytoplasm. 3-phosphoshikimate 1-carboxyvinyltransferase (EC 2.5.1.19), encoded by 525318.3.1064_6.peg.
- 5-O-(1-Carboxyvinyl)-3-phosphoshikimate -> chorismate + phosphate in the cytoplasm. chorismate synthase (EC 4.2.3.5), encoded by 525318.3.1063_9.peg.
- chorismate -> Prephenate in the cytoplasm. chorismate mutase (EC 5.4.99.5), encoded by 525318.3.1062_10.peg.
- L-Arogenate + Oxaloacetate <-> L-aspartate + Prephenate in the cytoplasm. L-arogenate:2-oxoglutarate aminotransferase (EC 2.6.1.57), encoded by 525318.3.1239_20.peg or 525318.3.1584_21.peg or 525318.3.2111_21.peg or 525318.3.25_18.peg or 525318.3.2563_17_20.peg or 525318.3.2563_17_20.peg or 525318.3.2698_21.peg or 525318.3.986_21.peg or 525318.3.995_21.peg.
- H+ + Prephenate -> CO2 + H2O + keto-phenylpyruvate in the cytoplasm. prephenate dehydratase (EC 4.2.1.51), encoded by 525318.3.1003_13.peg.
- 2-Oxoglutarate + L-phenylalanine <-> L-glutamate + keto-phenylpyruvate in the cytoplasm. Phenylalanine Transaminase (EC 2.6.1.1, 2.6.1.42, 2.6.1.5, 2.6.1.57, 2.6.1.58, 2.6.1.9), encoded by 525318.3.1239_20.peg or 525318.3.1584_21.peg or 525318.3.2111_21.peg or 525318.3.25_18.peg or 525318.3.2563_17_20.peg or 525318.3.2563_17_20.peg or 525318.3.2698_21.peg or 525318.3.986_21.peg or 525318.3.995_21.peg.

Genes: 525318.3.1062_10.peg, 525318.3.1063_9.peg, 525318.3.peg.884, 525318.3.peg.883, 525318.3.peg.1058, 525318.3.peg.425, 525318.3.1239_20.peg, 525318.3.1584_21.peg, 525318.3.2111_21.peg, 525318.3.25_18.peg, 525318.3.2563_17_20.peg, 525318.3.2698_21.peg, 525318.3.986_21.peg, 525318.3.995_21.peg, 525318.3.1003_13.peg, 525318.3.1064_6.peg, 525318.3.peg.1067, 525318.3.peg.430, 525318.3.1066_1.peg